Riboflavin metabolism - Marivivens sp. LCG002
KEGG pathway malc00740
Organism: Marivivens sp. LCG002 (Prokaryotes > Bacteria > Alphaproteobacteria > Marivivens)
Projected from a reference pathway through KEGG orthologs, so not all of it need apply to this organism.
Class: Metabolism > Metabolism of cofactors and vitamins

[Riboflavin biosynthesis, plants and bacteria, GTP => riboflavin/FMN/FAD (module M00125, partly present)]
1. GTP => 2,5-Diamino-6-(5-phospho-D-ribosylamino)pyrimidin-4(3H)-one. GTP + 4 H2O <=> Formate + 2,5-Diamino-6-(5-phospho-D-ribosylamino)pyrimidin-4(3H)-one + 2 Orthophosphate (R00425, EC 3.5.4.25). Catalysed by GTP cyclohydrolase II: ribA (QQG91_13440); 3,4-dihydroxy 2-butanone 4-phosphate synthase / GTP cyclohydrolase II: ribB (QQG91_03800).
2. 2,5-Diamino-6-(5-phospho-D-ribosylamino)pyrimidin-4(3H)-one => 5-Amino-6-(5'-phosphoribosylamino)uracil. 2,5-Diamino-6-(5-phospho-D-ribosylamino)pyrimidin-4(3H)-one + H2O <=> 5-Amino-6-(5'-phosphoribosylamino)uracil + Ammonia (R03459, EC 3.5.4.26). Catalysed by diaminohydroxyphosphoribosylaminopyrimidine deaminase / 5-amino-6-(5-phosphoribosylamino)uracil reductase: ribD (QQG91_03775).
3. 5-Amino-6-(5'-phosphoribosylamino)uracil => 5-Amino-6-(5'-phospho-D-ribitylamino)uracil. 5-Amino-6-(5'-phospho-D-ribitylamino)uracil + NADP+ <=> 5-Amino-6-(5'-phosphoribosylamino)uracil + NADPH + H+ (R03458, EC 1.1.1.193). Catalysed by diaminohydroxyphosphoribosylaminopyrimidine deaminase / 5-amino-6-(5-phosphoribosylamino)uracil reductase: ribD.
4. 5-Amino-6-(5'-phospho-D-ribitylamino)uracil => 5-Amino-6-(1-D-ribitylamino)uracil. Reaction R07280. No gene is listed for this step.
5. New starting compound: D-Ribulose 5-phosphate => L-3,4-Dihydroxybutan-2-one 4-phosphate. D-Ribulose 5-phosphate <=> L-3,4-Dihydroxybutan-2-one 4-phosphate + Formate (R07281, EC 4.1.99.12). Catalysed by 3,4-dihydroxy 2-butanone 4-phosphate synthase / GTP cyclohydrolase II: ribB.
6. 5-Amino-6-(1-D-ribitylamino)uracil + L-3,4-Dihydroxybutan-2-one 4-phosphate => 6,7-Dimethyl-8-(D-ribityl)lumazine. 5-Amino-6-(1-D-ribitylamino)uracil + L-3,4-Dihydroxybutan-2-one 4-phosphate <=> 6,7-Dimethyl-8-(D-ribityl)lumazine + 2 H2O + Orthophosphate (R04457, EC 2.5.1.78). Catalysed by 6,7-dimethyl-8-ribityllumazine synthase: QQG91_03595, QQG91_03805.
7. 6,7-Dimethyl-8-(D-ribityl)lumazine => Riboflavin. 2 6,7-Dimethyl-8-(D-ribityl)lumazine <=> Riboflavin + 5-Amino-6-(1-D-ribitylamino)uracil (R00066, EC 2.5.1.9). Catalysed by riboflavin synthase: QQG91_03795.
8. Riboflavin => FMN. ATP + Riboflavin <=> ADP + FMN (R00549, EC 2.7.1.26). Catalysed by riboflavin kinase / FMN adenylyltransferase: QQG91_10505.
9. FMN => FAD. ATP + FMN <=> Diphosphate + FAD (R00161, EC 2.7.7.2). Catalysed by riboflavin kinase / FMN adenylyltransferase: QQG91_10505.

[Further reactions]
- FMN => Reduced FMN. Reduced FMN + NAD+ <=> FMN + NADH + H+ (R05705, EC 1.5.1.36, 1.5.1.42). Catalysed by flavin-dependent trigonelline monooxygenase, reductase component: QQG91_08385; sulfoquinovose monooxygenase component: QQG91_11180.
- FAD => FADH2. FADH2 + NAD+ <=> FAD + NADH + H+ (R09748, EC 1.5.1.36). Catalysed by flavin-dependent trigonelline monooxygenase, reductase component: QQG91_08385.
